Arginine biosynthesis - Mycoplasma putrefaciens Mput9231
KEGG pathway mput00220
Organism: Mycoplasma putrefaciens Mput9231 (Prokaryotes > Bacteria > Mycoplasmatota > Mycoplasma)
Derived from the reference map by orthology, which does not show that the pathway is active here.
Only part of this genome's gene assignments is listed here.
Class: Metabolism > Amino acid metabolism

Reactions
Carbamoyl phosphate => L-Citrulline. Carbamoyl phosphate + L-Ornithine <=> Orthophosphate + L-Citrulline (R01398, EC 2.1.3.3). Catalysed by ornithine carbamoyltransferase: arcB (MPUT9231_3720).
Ammonia <=> Carbamoyl phosphate. ATP + Ammonia + HCO3- <=> ADP + Carbamoyl phosphate + H2O (R00150, EC 2.7.2.2). Catalysed by carbamate kinase: arcC (MPUT9231_3710).
L-Arginine <=> L-Citrulline. L-Arginine + H2O <=> L-Citrulline + Ammonia (R00552, EC 3.5.3.6). Catalysed by arginine deiminase: arcA (MPUT9231_3730).
